Reactions with no subsystem in Acidilobus saccharovorans (strain DSM 16705 / VKM B-2471 / 345-15) (part 3 of 3)
Subsystem of Path2Models BMID000000141245, a genome-scale metabolic model of Acidilobus saccharovorans (strain DSM 16705 / VKM B-2471 / 345-15). It holds 390 reactions and 231 genes.

reaction | equation | compartment | EC | gene rule | PMID
MNXR64073_i | H(+) + a cis,cis-delta9,27-3-oxo-C46:2-[acp] + NADPH ⇌ a cis,cis-delta9,27-3-hydroxyC46:2-[acp] + NADP(+) | intracellular | 1.1.1.100 | MetaCyc_GH9G_584_MONOMER or MetaCyc_GH9G_864_MONOMER or MetaCyc_GH9G_1229_MONOMER | -
MNXR23882_i | H(+) + NADPH + a 3-oxo-palmitoyl-[acp] ⇌ an (R)-3-hydroxypalmitoyl-[acp] + NADP(+) | intracellular | 1.1.1.100 | MetaCyc_GH9G_584_MONOMER | -
MNXR64021_i | H(+) + a cis-delta11-3-oxo-C30:1-[acp] + NADPH ⇌ a cis-delta11-3-hydroxyC30:1-[acp] + NADP(+) | intracellular | 1.1.1.100 | MetaCyc_GH9G_584_MONOMER | -
MNXR64035_i | H(+) + a cis-delta9-3-oxo-C28:1-[acp] + NADPH ⇌ a cis-delta9-3-hydroxyC28:1-[acp] + NADP(+) | intracellular | 1.1.1.100 | MetaCyc_GH9G_584_MONOMER | -
MNXR64052_i | H(+) + a cis-delta7-3-oxo-C26:1-[acp] + NADPH ⇌ a cis-delta7-3-hydroxyC26:1-[acp] + NADP(+) | intracellular | 1.1.1.100 | MetaCyc_GH9G_584_MONOMER | -
MNXR64079_i | H(+) + a cis,cis-delta17,29-3-oxo-C48:2-[acp] + NADPH ⇌ a cis,cis-delta17,29-3-hydroxyC48:2-[acp] + NADP(+) | intracellular | 1.1.1.100 | MetaCyc_GH9G_584_MONOMER or MetaCyc_GH9G_864_MONOMER or MetaCyc_GH9G_1229_MONOMER | -
MNXR23878_i | H(+) + NADPH + a 3-oxo-myristoyl-[acp] ⇌ NADP(+) + an (3R)-3-hydroxymyristoyl-[acp] | intracellular | 1.1.1.100 | MetaCyc_GH9G_584_MONOMER | -
MNXR24130_i | H(+) + a 3-oxo-cis-Δ5-dodecenoyl-[acp] + NADPH ⇌ a 3R-hydroxy cis Δ5-dodecenoyl-[acp] + NADP(+) | intracellular | 1.1.1.100 | MetaCyc_GH9G_584_MONOMER or MetaCyc_GH9G_864_MONOMER or MetaCyc_GH9G_1229_MONOMER | -
MNXR64011_i | H(+) + a cis,cis-delta13,31-3-oxo-C50:2-[acp] + NADPH ⇌ a cis,cis-delta13,31-3-hydroxy C50:2-[acp] + NADP(+) | intracellular | 1.1.1.100 | MetaCyc_GH9G_584_MONOMER or MetaCyc_GH9G_864_MONOMER or MetaCyc_GH9G_1229_MONOMER | -
MNXR23868_i | H(+) + NADPH + a 3-oxo-octanoyl-[acp] ⇌ a (R)-3-hydroxyoctanoyl-[acp] + NADP(+) | intracellular | 1.1.1.100 | MetaCyc_GH9G_584_MONOMER | -
MNXR64037_i | H(+) + a cis,cis-delta9,21-3-oxo-C40:2-[acp] + NADPH ⇌ a cis,cis-delta9,21-3-hydroxyC40:2-[acp] + NADP(+) | intracellular | 1.1.1.100 | MetaCyc_GH9G_584_MONOMER or MetaCyc_GH9G_864_MONOMER or MetaCyc_GH9G_1229_MONOMER | -
MNXR23871_i | H(+) + NADPH + a 3-oxo-decanoyl-[acp] ⇌ NADP(+) + an (R)-3-hydroxydecanoyl-[acp] | intracellular | 1.1.1.100 | MetaCyc_GH9G_584_MONOMER | -
MNXR64025_i | H(+) + a cis,cis-delta17,35-3-oxo-C54:2-[acp] + NADPH ⇌ a cis,cis-delta17,35-3-hydroxyC54:2-[acp] + NADP(+) | intracellular | 1.1.1.100 | MetaCyc_GH9G_584_MONOMER or MetaCyc_GH9G_864_MONOMER or MetaCyc_GH9G_1229_MONOMER | -
MNXR64058_i | H(+) + a cis,cis-delta5,17-3-oxo-C36:2-[acp] + NADPH ⇌ a cis,cis-delta5,17-3-hydroxyC36:2[acp] + NADP(+) | intracellular | 1.1.1.100 | MetaCyc_GH9G_584_MONOMER or MetaCyc_GH9G_864_MONOMER or MetaCyc_GH9G_1229_MONOMER | -
MNXR23874_i | H(+) + NADPH + a 3-oxo-dodecanoyl-[acp] ⇌ a (R)-3-hydroxydodecanoyl-[acp] + NADP(+) | intracellular | 1.1.1.100 | MetaCyc_GH9G_584_MONOMER | -
MNXR64075_i | H(+) + a cis,cis-delta11,23-3-oxo-C42:2-[acp] + NADPH ⇌ a cis,cis-delta11,23-3-hydroxyC42:2-[acp] + NADP(+) | intracellular | 1.1.1.100 | MetaCyc_GH9G_584_MONOMER or MetaCyc_GH9G_864_MONOMER or MetaCyc_GH9G_1229_MONOMER | -
MNXR23861_i | H(+) + NADPH + an acetoacetyl-[acp] ⇌ NADP(+) + a (R)-3-hydroxybutanoyl-[acp] | intracellular | 1.1.1.100 | MetaCyc_GH9G_584_MONOMER or MetaCyc_GH9G_864_MONOMER or MetaCyc_GH9G_1229_MONOMER | -
MNXR62733_i | H(+) + NADPH + 3-oxo-eicosatrienoyl-CoA ⇌ NADP(+) + 3-hydroxy-eicosatrienoyl-CoA | intracellular | 1.1.1.100 | MetaCyc_GH9G_584_MONOMER or MetaCyc_GH9G_864_MONOMER or MetaCyc_GH9G_1229_MONOMER | -
MNXR64086_i | H(+) + a cis-delta17-3-oxo-C36:1-[acp] + NADPH ⇌ a cis-delta17-3-hydroxyC36:1-[acp] + NADP(+) | intracellular | 1.1.1.100 | MetaCyc_GH9G_584_MONOMER | -
MNXR23864_i | H(+) + NADPH + a 3-oxo-hexanoyl-[acp] ⇌ an (R)-3-hydroxyhexanoyl-[acp] + NADP(+) | intracellular | 1.1.1.100 | MetaCyc_GH9G_584_MONOMER | -
MNXR20969_i | H(+) + a 3-oxo-cis-Δ9-hexadecenoyl-[acp] + NADPH ⇌ a 3R-hydroxy cis Δ9-hexadecenoyl-[acp] + NADP(+) | intracellular | 1.1.1.100 | MetaCyc_GH9G_584_MONOMER | -
MNXR20228_i | oxaloacetate + a [citrate-lyase] (acetyl form) ⇌ a [citrate-lyase] (citryl form) | intracellular | 4.1.3.34 | MetaCyc_GH9G_1484_MONOMER | -
MNXR20229_i | citrate + a [citrate-lyase] (acetyl form) ⇌ a [citrate-lyase] (citryl form) + acetate | intracellular | 2.8.3.10 | MetaCyc_GH9G_1484_MONOMER | -
MNXR62050_i | H2O + 2 ferricytochrome c + dinitrogen oxide ⇌ 2 H(+) + 2 a reduced c-type cytochrome + 2 nitric oxide | intracellular | 1.7.2.5 | MetaCyc_GH9G_669_MONOMER | -
MNXR63083_i | 3 H(+) + a reduced c-type cytochrome + nitric oxide ⇌ ferricytochrome c + hydroxylamine | intracellular | 1.7.2.- | - | -
MNXR61999_i | (S)-lactate + 2 ferricytochrome c ⇌ 2 a reduced c-type cytochrome + pyruvate | intracellular | 1.1.2.3 | MetaCyc_GH9G_300_MONOMER | -
MNXR62554_i | H2O + 2 ferricytochrome c + dinitrogen ⇌ 2 H(+) + 2 a reduced c-type cytochrome + dinitrogen oxide | intracellular | 1.7.2.4 | - | -
MNXR62051_i | H2O + nitric oxide + ferricytochrome c ⇌ 2 H(+) + nitrite + a reduced c-type cytochrome | intracellular | 1.7.2.1 | - | -
MNXR22275_i | H2O + 2 an oxidized pseudoazurin + dinitrogen oxide ⇌ 2 H(+) + a reduced pseudoazurin + 2 nitric oxide | intracellular | 1.7.9.- | MetaCyc_GH9G_669_MONOMER | -
MNXR22557_i | pyruvate + hydroxylamine ⇌ H2O + pyruvate oxime | intracellular | - | - | -
MNXR61446_i | 2 H(+) + 2 a reduced cytochrome c-553 + pyruvate ⇌ 2 an oxidized cytochrome c-553 + (R)-lactate | intracellular | 1.1.2.5 | MetaCyc_GH9G_1383_MONOMER | -
MNXR49244_i | pyruvate + an electron-transfer-related quinol ⇌ an electron-transfer-related quinone + (R)-lactate | intracellular | 1.1.5.- | MetaCyc_GH9G_1383_MONOMER | -
MNXR22215_i | 2 Fe(2+) + 2 dioxygen ⇌ 2 Fe(3+) + 2 superoxide | intracellular | - | - | -
MNXR62621_i | H(+) + Fe(2+) + hydrogen peroxide ⇌ Fe(3+) + H2O + hydroxyl | intracellular | - | - | -
MNXR62372_i | H(+) + 8-oxo-dGTP ⇌ dGTP(3-) + hydroxyl | intracellular | - | - | -
MNXR62371_i | H(+) + 8-oxo-GTP ⇌ GTP + hydroxyl | intracellular | - | - | -
MNXR4893_i: superoxide:superoxide oxidoreductase | 2 H(+) + 2 superoxide ⇌ hydrogen peroxide + dioxygen | intracellular | 1.15.1.1 | MetaCyc_GH9G_518_MONOMER | -
RXN-14056 | (R)-methylmalonate-semialdehyde ⇌ (S)-methylmalonate semialdehyde | intracellular | - | - | -
MNXR24255_i | beta-D-ribose ⇌ aldehydo-D-ribose | intracellular | - | - | -
MNXR5507_i | H2O + cytidine ⇌ aldehydo-D-ribose + cytosine | intracellular | 3.2.2.- | - | -
MNXR37313_i | beta-D-glucose 1-phosphate(2-) ⇌ alpha-D-glucose 1-phosphate(2-) | intracellular | - | - | -
MNXR33042_i: D-Glucose-1-phosphate phosphohydrolase | H2O + alpha-D-glucose 1-phosphate(2-) ⇌ D-glucopyranose + phosphate | intracellular | 3.1.3.10 | - | -
MNXR61962_i | D-glucopyranose ⇌ keto-D-fructose | intracellular | 5.3.1.5 | MetaCyc_GH9G_553_MONOMER | -
MNXR62565_i | starch + H2O ⇌ D-glucopyranose + linear maltodextrin + beta-maltose | intracellular | 3.2.1.- | MetaCyc_GH9G_849_MONOMER | -
MNXR62566_i | linear maltodextrin + alpha-D-glucose ⇌ linear maltodextrin + beta-maltose | intracellular | 2.4.1.25 | MetaCyc_GH9G_925_MONOMER | -
MNXR61690_i | alpha,alpha-trehalose + linear maltodextrin ⇌ a maltooligosyl-trehalose | intracellular | 3.2.1.141 | MetaCyc_GH9G_849_MONOMER | -
MNXR61837_i | linear maltodextrin ⇌ a maltooligosyl-trehalose | intracellular | 5.4.99.15 | - | -
MNXR59286_i: 1,4-alpha-D-Glucan:orthophosphate alpha-D-glucosyltransferase | linear maltodextrin + phosphate ⇌ linear maltodextrin + alpha-D-glucose 1-phosphate(2-) | intracellular | 2.4.1.1 | MetaCyc_GH9G_1111_MONOMER | -
MNXR63227_i | H2O + glycogen ⇌ linear maltodextrin | intracellular | 3.2.1.68 | - | -
MNXR37629_i | a long-linear glucan + phosphate ⇌ a long-linear glucan + alpha-D-glucose 1-phosphate(2-) | intracellular | 2.4.1.1 | MetaCyc_GH9G_1111_MONOMER | -
MNXR22480_i | H2O + a long-linear glucan ⇌ a short glucan | intracellular | 3.2.1.1 | MetaCyc_GH9G_849_MONOMER or MetaCyc_GH9G_375_MONOMER | -
MNXR22483_i | a long-linear glucan + alpha-D-glucose ⇌ a short glucan | intracellular | 2.4.1.25 | MetaCyc_GH9G_925_MONOMER | -
MNXR37145_i | alpha-maltotetraose + alpha-D-glucose 1-phosphate(2-) ⇌ glycogen + phosphate | intracellular | 2.4.1.1 | MetaCyc_GH9G_1111_MONOMER | -
MNXR19760_i | H2O + glycogen ⇌ beta-D-glucose + glycogen | intracellular | 3.2.1.3 | MetaCyc_GH9G_366_MONOMER or MetaCyc_GH9G_347_MONOMER | -
MNXR13851_i | beta-D-glucose + alpha-D-glucose ⇌ alpha,alpha-trehalose + H2O | intracellular | 3.2.1.28 | MetaCyc_GH9G_631_MONOMER | -
MNXR63785_i | H(+) + UDP + alpha,alpha-trehalose ⇌ D-glucopyranose + UDP-D-glucose(2-) | intracellular | - | MetaCyc_GH9G_346_MONOMER | -
MNXR62592_i | alpha-maltotriose + glucan ⇌ D-glucopyranose + glucan | intracellular | 2.4.1.25 | MetaCyc_GH9G_925_MONOMER | -
MNXR63367_i | a glucosylated glycogenin + UDP ⇌ a glucosylated glycogenin + UDP-D-glucose(2-) | intracellular | 2.4.1.11 | MetaCyc_GH9G_376_MONOMER | -
MNXR33869_i: alpha,alpha-trehalose:phosphate alpha-D-glucosyltransferase | alpha,alpha-trehalose + phosphate ⇌ alpha-D-glucose 1-phosphate(2-) + alpha-D-glucose | intracellular | 2.4.1.231 | MetaCyc_GH9G_346_MONOMER | -
MNXR62020_i | H2O + alpha-D-glucose ⇌ alpha-D-glucose + alpha-D-glucose | intracellular | 3.2.1.20 | MetaCyc_GH9G_796_MONOMER | -
MNXR39720_i | H2O + alpha-maltotriose ⇌ beta-maltose + alpha-D-glucose | intracellular | 3.2.1.20 | MetaCyc_GH9G_796_MONOMER | -
MNXR61672_i | starch + H2O ⇌ glucose + beta-maltose | intracellular | 3.2.1.1 | MetaCyc_GH9G_849_MONOMER or MetaCyc_GH9G_375_MONOMER | -
MNXR36980_i | alpha,alpha-trehalose ⇌ beta-maltose | intracellular | 5.4.99.16 | MetaCyc_GH9G_346_MONOMER | -
MNXR39730_i | beta-D-glucose + alpha-maltotetraose ⇌ alpha-maltotriose + beta-maltose | intracellular | 2.4.1.25 | MetaCyc_GH9G_925_MONOMER | -
MNXR39737_i | alpha-maltotriose + alpha-D-glucose 1-phosphate(2-) ⇌ alpha-maltotetraose + phosphate | intracellular | 2.4.1.1 | MetaCyc_GH9G_1111_MONOMER | -
MNXR63884_i | H2O + limit dextrin ⇌ alpha-maltotetraose + a debranched limit dextrin | intracellular | 3.2.1.33 | MetaCyc_GH9G_1110_MONOMER | -
MNXR23576_i | H2O + a debranched limit dextrin ⇌ beta-D-glucose | intracellular | 3.2.1.3 | MetaCyc_GH9G_366_MONOMER or MetaCyc_GH9G_347_MONOMER | -
MNXR63104_i | H2O + neolinustatin ⇌ beta-D-glucose + lotaustralin | intracellular | 3.2.1.21 | MetaCyc_GH9G_1424_MONOMER | -
MNXR49061_i | beta-D-glucose + a non glucosylated glucose acceptor ⇌ beta-D-glucoside + H2O | intracellular | 3.2.1.21 | MetaCyc_GH9G_1424_MONOMER | -
MNXR10073_i: cellobiose glucohydrolase | 2 beta-D-glucose ⇌ beta-cellobiose + H2O | intracellular | 3.2.1.108, 3.2.1.21, 3.2.1.74 | MetaCyc_GH9G_1424_MONOMER | -
MNXR63103_i | H2O + linustatin ⇌ beta-D-glucose + linamarin | intracellular | 3.2.1.21 | MetaCyc_GH9G_1424_MONOMER | -
MNXR23025_i | H2O + cis-beta-D-glucosyl-2-hydroxycinnamate ⇌ beta-D-glucose + cis-2-coumarate | intracellular | 3.2.1.21 | MetaCyc_GH9G_1424_MONOMER | -
MNXR63102_i | H2O + (R)-4-hydroxymandelonitrile beta-D-glucoside ⇌ beta-D-glucose + hydrogen cyanide + 4-hydroxybenzaldehyde | intracellular | 3.2.1.21 | MetaCyc_GH9G_1424_MONOMER | -
MNXR20123_i | H2O + beta-melibiose ⇌ beta-D-glucose + alpha-D-galactose | intracellular | 3.2.1.22 | MetaCyc_GH9G_661_MONOMER | -
MNXR59713_i: 3-Ketolactose galactohydrolase | H2O + 3'-ketolactose ⇌ beta-D-glucose + 3-keto-beta-D-galactose | intracellular | 3.2.1.23 | MetaCyc_GH9G_1436_MONOMER | -
MNXR61892_i | H2O + alpha-lactose ⇌ beta-D-glucose + beta-D-galactose | intracellular | 3.2.1.108, 3.2.1.23 | MetaCyc_GH9G_1436_MONOMER | -
MNXR8754_i | beta-D-galactose ⇌ alpha-D-galactose | intracellular | 5.1.3.3, 5.1.3.- | MetaCyc_GH9G_480_MONOMER | -
MNXR21524_i | stachyose + H2O ⇌ alpha-D-galactose + raffinose | intracellular | 3.2.1.22 | MetaCyc_GH9G_661_MONOMER | -
MNXR62547_i | A + alpha-D-galactose ⇌ H2O + alpha-D-galactoside | intracellular | 3.2.1.22 | MetaCyc_GH9G_661_MONOMER | -
MNXR6513_i | H2O + raffinose ⇌ sucrose + alpha-D-galactose | intracellular | 3.2.1.-, 3.2.1.22 | MetaCyc_GH9G_661_MONOMER | -
MNXR20373_i | H(+) + alpha-D-galactose 1-phosphate(2-) + ADP ⇌ ATP + alpha-D-galactose | intracellular | 2.7.1.6 | MetaCyc_GH9G_812_MONOMER | -
MNXR22118_i | 2 H2O + XLLG xyloglucan oligosaccharide ⇌ 2 beta-D-galactose + XXXG xyloglucan oligosaccharide | intracellular | 3.2.1.23 | MetaCyc_GH9G_1436_MONOMER | -
MNXR22117_i | H2O + XLXG xyloglucan oligosaccharide ⇌ beta-D-galactose + XXXG xyloglucan oligosaccharide | intracellular | 3.2.1.23 | MetaCyc_GH9G_1436_MONOMER | -
MNXR22116_i | H2O + XXLG xyloglucan oligosaccharide ⇌ beta-D-galactose + XXXG xyloglucan oligosaccharide | intracellular | 3.2.1.23 | MetaCyc_GH9G_1436_MONOMER | -
MNXR61701_i | H2O + a beta-D-galactoside ⇌ beta-D-galactose + a non galactosylated galactose acceptor | intracellular | 3.2.1.23 | MetaCyc_GH9G_1436_MONOMER | -
MNXR37839_i | alpha-D-glucose 1-phosphate(2-) ⇌ a debranched limit dextrin + phosphate | intracellular | 2.4.1.1 | MetaCyc_GH9G_1111_MONOMER | -
MNXR61972_i | ADP + alpha-D-glucose ⇌ ADP-D-glucose + alpha-D-glucose | intracellular | 2.4.1.21 | MetaCyc_GH9G_376_MONOMER | -
MNXR63885_i | phosphate + alpha-D-glucose ⇌ alpha-D-glucose 1-phosphate(2-) + alpha-D-glucose | intracellular | 2.4.1.1 | MetaCyc_GH9G_1111_MONOMER | -
MNXR61869_i | H2O + alpha-D-glucose ⇌ alpha-maltopentaose + alpha-D-glucose | intracellular | 3.2.1.1 | MetaCyc_GH9G_849_MONOMER or MetaCyc_GH9G_375_MONOMER | -
MNXR61734_i | H2O + alpha-D-glucose ⇌ alpha-maltohexaose + alpha-D-glucose | intracellular | 3.2.1.1, 3.2.1.98 | MetaCyc_GH9G_849_MONOMER or MetaCyc_GH9G_375_MONOMER | -
MNXR14493_i | H2O + alpha-maltose ⇌ 2 alpha-D-glucose | intracellular | 3.2.1.107, 3.2.1.20, 3.2.1.22, 3.2.1.48, 3.2.1.84 | MetaCyc_GH9G_796_MONOMER | -
MNXR37560_i | a linear malto-oligosaccharide + phosphate ⇌ a linear malto-oligosaccharide + alpha-D-glucose 1-phosphate(2-) | intracellular | 2.4.1.1 | MetaCyc_GH9G_1111_MONOMER | -
MNXR61973_i | limit dextrin + alpha-D-glucose 1-phosphate(2-) ⇌ glycogen + phosphate | intracellular | 2.4.1.1 | MetaCyc_GH9G_1111_MONOMER | -
MNXR64201_i | H2O + 2-methylbut-2-enoyl-CoA ⇌ 2-methyl-3-hydroxybutyryl-CoA | intracellular | 4.2.1.17 | MetaCyc_GH9G_181_MONOMER or MetaCyc_GH9G_1481_MONOMER | -
MNXR33677_i | (Z)-but-2-ene-1,2,3-tricarboxylate + H2O ⇌ (2S,3S)-2-methylcitrate(3-) | intracellular | 4.2.1.79 | MetaCyc_GH9G_1057_MONOMER | -
MNXR61838_i | ATP + double-stranded DNA ⇌ a negatively supercoiled DNA + ADP + phosphate | intracellular | 5.99.1.3 | MetaCyc_GH9G_229_MONOMER or MetaCyc_GH9G_230_MONOMER or MetaCyc_GH9G_1286_MONOMER | -
MNXR20040_i | a negatively supercoiled DNA ⇌ a relaxed DNA | intracellular | 5.99.1.2 | MetaCyc_GH9G_446_MONOMER | -
MNXR24877_i | 2-dehydro-3-deoxy-D-arabinonate + H2O ⇌ D-xylonate | intracellular | 4.2.1.82 | - | -
MNXR22016_i | H(+) + D-xylonate ⇌ D-xylono-1,5-lactone + H2O | intracellular | 3.1.1.- | - | -
MNXR56429_i | H(+) + serine zwitterion + phosphate ⇌ H(+) + O-phosphonatooxyserine(2-) + H2O | intracellular | 3.1.3.3 | MetaCyc_GH9G_842_MONOMER | -
MNXR19648_i | an AP(apurinic or apyrimidinic) site created by glycosylic bond cleavage ⇌ AP site removed from DNA | intracellular | 3.1.21.2 | MetaCyc_GH9G_1516_MONOMER | -
MNXR55961_i: ATP:3'-dephospho-CoA 5-triphosphoribosyltransferase | adenine + 2'-(5''-triphosphoribosyl)-3'-dephospho-CoA ⇌ ATP + 3'-dephospho-CoA(2-) | intracellular | 2.7.8.25 | MetaCyc_GH9G_921_MONOMER | -
MNXR62029_i | H2O + methylacrylyl-CoA ⇌ 3-hydroxy-2-methylpropanoyl-CoA(4-) | intracellular | 4.2.1.17 | MetaCyc_GH9G_181_MONOMER or MetaCyc_GH9G_1481_MONOMER | -
MNXR59230_i: aryl-sulfate sulfohydrolase | H(+) + phenol + sulfate ⇌ aryl sulfate + H2O | intracellular | 3.1.6.1 | MetaCyc_GH9G_673_MONOMER | -
MNXR62606_i | H2O + Asn-tRNA(Asn) ⇌ 2 H(+) + L-asparagine zwitterion + tRNA(Asn) | intracellular | 3.1.1.29 | MetaCyc_GH9G_1023_MONOMER | -
MNXR63330_i | H(+) + UDP + beta-L-arabinose 1-phosphate(2-) ⇌ UDP-L-arabinose(2-) + phosphate | intracellular | 2.7.7.37 | MetaCyc_GH9G_374_MONOMER or MetaCyc_GH9G_1131_MONOMER | -
RXN-14026 | CMP + H2O ⇌ cytidine + phosphate | intracellular | - | MetaCyc_GH9G_1299_MONOMER | -
MNXR61591_i | H(+) + a dolichyl phosphate + GDP-alpha-D-mannose ⇌ GDP(2-) + a dolichyl β-D-mannosyl phosphate | intracellular | 2.4.1.83 | MetaCyc_GH9G_202_MONOMER | -
MNXR62102_i | ATP + cob(I)yrinate a,c-diamide ⇌ adenosylcob(III)yrinate a,c-diamide + triphosphate(4-) | intracellular | 2.5.1.17 | MetaCyc_GH9G_803_MONOMER | -
MNXR61873_i | H2O + N-substituted aminoacyl-tRNA ⇌ an N-substituted amino acid + polynucleotide | intracellular | 3.1.1.29 | MetaCyc_GH9G_1023_MONOMER | -
MNXR32942_i | aldehydo-D-xylose ⇌ D-xylulose | intracellular | 5.3.1.5 | MetaCyc_GH9G_553_MONOMER | -
MNXR61653_i | H2O + a tRNA precursor ⇌ mature tRNA + a single-stranded oligoribonucleotide | intracellular | 3.1.26.11 | MetaCyc_GH9G_198_MONOMER | -
MNXR63326_i | H2O + 1D-myo-inositol (2) monophosphate ⇌ myo-inositol + phosphate | intracellular | - | - | -
MNXR37344_i | H2O + myo-inositol monophosphate ⇌ myo-inositol + phosphate | intracellular | 3.1.3.25 | MetaCyc_GH9G_505_MONOMER | -
MNXR58022_i | H2O + 1D-myo-inositol 6-phosphate(2-) ⇌ myo-inositol + phosphate | intracellular | 3.1.3.25 | - | -
MNXR62244_i | myo-inositol + phosphate ⇌ 1D-myo-inositol (5)-monophosphate + H2O | intracellular | 3.1.3.25 | - | -
MNXR49662_i | cellodextrin ⇌ cellulose + H2O | intracellular | 3.2.1.4 | MetaCyc_GH9G_1426_MONOMER or MetaCyc_GH9G_1432_MONOMER or MetaCyc_GH9G_1461_MONOMER | -
MNXR8196_i | methanophenazine + coenzyme M + coenzyme B(3-) ⇌ CoM-S-S-CoB(4-) + dihydromethanophenazine | intracellular | 1.8.98.1 | MetaCyc_GH9G_453_MONOMER | -
MNXR9190_i | a tRNA pseudouridine55 ⇌ a tRNA uridine55 | intracellular | 5.4.99.25 | MetaCyc_GH9G_179_MONOMER | -
MNXR49336_i | peptidylproline (ω = 180) ⇌ peptidylproline (ω = 0) | intracellular | 5.2.1.8 | MetaCyc_GH9G_191_MONOMER | -
MNXR48354_i | a tRNA pseudouridine38-40 ⇌ a tRNA uridine38-40 | intracellular | 5.4.99.12 | MetaCyc_GH9G_77_MONOMER | -
MNXR61799_i | a prolipoprotein + H2O ⇌ a cleaved lipoprotein signal peptide + lipoprotein | intracellular | 3.4.23.36 | MetaCyc_GH9G_447_MONOMER | -
RXN-14025 | UMP(2-) + H2O ⇌ uridine + phosphate | intracellular | - | MetaCyc_GH9G_1299_MONOMER | -
MNXR62091_i | 2 H(+) + (E)-cinnamoyl-CoA(4-) ⇌ 3-phenylpropionyl-CoA | intracellular | - | - | -
MNXR63951_i | H2O + 2,3-dehydroadipyl-CoA ⇌ 3-hydroxyadipyl-CoA | intracellular | 4.2.1.17 | MetaCyc_GH9G_181_MONOMER or MetaCyc_GH9G_1481_MONOMER | -
MNXR22554_i | H(+) + urea + L-canaline ⇌ L-canavanine + H2O | intracellular | 3.5.3.1 | MetaCyc_GH9G_594_MONOMER | -
MNXR2316_i | (6R)-5,10-methenyltetrahydrofolate + ADP + phosphate ⇌ (6S)-5-formyltetrahydrofolate(2-) + ATP | intracellular | 6.3.3.2 | MetaCyc_GH9G_743_MONOMER | -
MNXR24308_i | a tRNA precursor with a 5' extension ⇌ a single-stranded RNA + an uncharged tRNA | intracellular | 3.1.26.5 | MetaCyc_GH9G_1118_MONOMER or MetaCyc_GH9G_239_MONOMER | -
MNXR19665_i | a tRNA precursor with a 5' extension and a short 3' extension ⇌ a single-stranded RNA + a tRNA precursor with a short 3' extension | intracellular | 3.1.26.5 | MetaCyc_GH9G_1118_MONOMER or MetaCyc_GH9G_1228_MONOMER or MetaCyc_GH9G_239_MONOMER | -
MNXR63834_i | CoA + 3α,7α-dihydroxy-24-oxo-5β-cholestanoyl CoA ⇌ chenodeoxycholoyl-CoA + propanoyl-CoA | intracellular | 2.3.1.176 | MetaCyc_GH9G_26_MONOMER or MetaCyc_GH9G_333_MONOMER or MetaCyc_GH9G_1070_MONOMER | -
MNXR62075_i | ADP + phosphate + propanoyl-CoA ⇌ CoA + ATP + propionate | intracellular | 6.2.1.13 | MetaCyc_GH9G_1254_MONOMER | -
MNXR61505_i | CoA + 3alpha,7alpha,12alpha-trihydroxy-24-oxo-5beta-cholestan-26-oyl-CoA(4-) ⇌ choloyl-CoA + propanoyl-CoA | intracellular | 2.3.1.176 | MetaCyc_GH9G_26_MONOMER or MetaCyc_GH9G_333_MONOMER or MetaCyc_GH9G_1070_MONOMER | -
MNXR61498_i | CoA + 3-oxopristanoyl-CoA(4-) ⇌ 4,8,12-trimethyltridecanoyl-CoA(4-) + propanoyl-CoA | intracellular | 2.3.1.154 | MetaCyc_GH9G_25_MONOMER | -
MNXR21891_i | H2O + ADP ribose 1'',2''-cyclic phosphate ⇌ H(+) + ADP-D-ribose 1''-phosphate(4-) | intracellular | 3.1.4.- | - | -
MNXR9408_i | H2O + ADP-D-ribose 1''-phosphate(4-) ⇌ ADP-D-ribose + phosphate | intracellular | 3.1.3.84 | - | -
MNXR61702_i | A + alpha-D-mannose ⇌ H2O + alpha-D-mannoside | intracellular | 3.2.1.24 | MetaCyc_GH9G_1413_MONOMER | -
MNXR63873_i | single-stranded DNA ⇌ a short RNA Segment | intracellular | 2.7.7.- | MetaCyc_GH9G_206_MONOMER or MetaCyc_GH9G_1056_MONOMER | -
MNXR61939_i | H(+) + H(+) + a dolichyl phosphate + CDP ⇌ CTP(3-) + a dolichol | intracellular | 2.7.1.108 | MetaCyc_GH9G_577_MONOMER | -
MNXR22478_i | starch + H2O ⇌ a large-branched glucan | intracellular | 3.2.1.1 | MetaCyc_GH9G_849_MONOMER or MetaCyc_GH9G_375_MONOMER | -
MNXR22956_i | a cis-2-enoyl-CoA + H2O ⇌ a (3R)-3-hydroxyacyl-CoA | intracellular | 4.2.1.17 | MetaCyc_GH9G_181_MONOMER or MetaCyc_GH9G_1481_MONOMER | -
MNXR9339_i | H2O + adenosylcobalamin 5'-phosphate ⇌ adenosylcobalamin + phosphate | intracellular | 3.1.3.73 | MetaCyc_GH9G_145_MONOMER | -
MNXR11325_i | H(+) + GMP(3-) + adenosylcobalamin 5'-phosphate ⇌ adenosylcobinamide-GDP + alpha-ribazole 5'-phosphate(2-) | intracellular | 2.7.8.26 | MetaCyc_GH9G_148_MONOMER | -
MNXR63669_i | limit dextrin ⇌ a limit dextrin with short branches | intracellular | 2.4.1.25 | MetaCyc_GH9G_925_MONOMER | -
MNXR24137_i | uracil + an AP(apurinic or apyrimidinic) site created by glycosylic bond cleavage ⇌ a DNA with uracil | intracellular | 3.2.2.27 | MetaCyc_GH9G_923_MONOMER | -
MNXR19655_i | DNA combined with exogenous DNA to form a recombinational junction ⇌ resolution of recombinational junction formation of two intact strands | intracellular | 3.1.22.4 | MetaCyc_GH9G_897_MONOMER | -
MNXR21947_i | 7-cyano-7-deazaguanine + guanine at position 15 of an archaeal tRNA ⇌ preQ0 at position 15 of an archaeal tRNA + guanine | intracellular | 2.4.2.- | MetaCyc_GH9G_320_MONOMER | -
MNXR30633_i | H2O + adenosylcobinamide ⇌ 1-amino-propan-2-ol + adenosylcobyrate | intracellular | 3.5.1.90 | MetaCyc_GH9G_145_MONOMER | -
MNXR63987_i | H2O + dADP + an oxidized NrdH glutaredoxin-like protein ⇌ ADP + a reduced NrdH glutaredoxin-like protein | intracellular | 1.17.4.- | - | -
MNXR24365_i | H2O + dATP + an oxidized flavodoxin ⇌ ATP + a reduced flavodoxin | intracellular | - | - | -
BIOMASS_REACTION | glycine + L-tyrosine zwitterion + L-aspartate(1-) + L-lysinium(1+) + L-threonine zwitterion + L-isoleucine zwitterion + L-leucine zwitterion + L-valine zwitterion + L-argininium(1+) + L-asparagine zwitterion + glutamate(1-) + L-glutamine zwitterion + L-proline + L-histidine zwitterion + L-alanine zwitterion + L-serine + L-cysteine zwitterion + L-methionine zwitterion + L-phenylalanine + L-tryptophan zwitterion + AMP + GMP(3-) + CMP + UMP(2-) + dAMP + dGMP(2-) + dCMP(2-) + dTMP + glycogen + ATP → ADP + phosphate + biomass | biomass | - | - | -
MNXR59119_i: ATP:protein phosphotransferase | ATP + protein polypeptide chain ⇌ a phosphoprotein + ADP | intracellular | 2.7.1.13, 2.7.11.1, 2.7.11.10, 2.7.11.11, 2.7.11.12, 2.7.11.13, 2.7.11.17, 2.7.11.21, 2.7.11.22, 2.7.11.24, 2.7.11.25, 2.7.11.30, 2.7.11.8, 2.7.11.9, 2.7.12.1, 2.7.12.2 | MetaCyc_GH9G_610_MONOMER or MetaCyc_GH9G_1408_MONOMER | -
MNXR59120_i: Phosphoprotein phosphohydrolase | H2O + a phosphoprotein ⇌ protein polypeptide chain + phosphate | intracellular | 3.1.3.16 | MetaCyc_GH9G_818_MONOMER | -